Pathway: Folate transport and metabolism - Achromobacter sp. ES-001
KEGG pathway acha04981
Organism: Achromobacter sp. ES-001 (Prokaryotes > Bacteria > Betaproteobacteria > Achromobacter)
Derived from the reference map by orthology, which does not show that the pathway is active here.
Class: Organismal Systems > Digestive system

[Genes]
  KYT87_28410: 5-formyltetrahydrofolate cyclo-ligase [K01934; EC 6.3.3.2]
  KYT87_25320: dihydrofolate reductase [K00287; EC 1.5.1.3]
  KYT87_02860: serine hydroxymethyltransferase [K00600; EC 2.1.2.1]
  KYT87_05160: serine hydroxymethyltransferase [K00600; EC 2.1.2.1]
  KYT87_25310: thymidylate synthase [K00560; EC 2.1.1.45]
  metH (KYT87_02200): (GenBank) methionine synthase [K00548; EC 2.1.1.13]
